v4.1.2 (Halion1/dFBA-Y.lipo): Biosynthesis of secondary metabolites (part 2 of 2)
Organism: Yarrowia lipolytica
401 reactions and 246 genes.

reaction | equation | compartment | EC | gene rule | PMID
y002241: acyl-CoA oxidase (tetracosanoyl-CoA) | oxygen + tetracosanoyl-CoA -> hydrogen peroxide + trans-tetracos-2-enoyl-CoA | peroxisome | 1.3.3.6 | YALI0E32835g or YALI0E06567g or YALI0D24750g or YALI0C23859g or YALI0E27654g or YALI0F10857g | 12697341
y000102: acetyl-CoA C-acyltransferase (myristoyl-CoA) | 3-oxopalmitoyl-CoA + CoA -> acetyl-CoA + myristoyl-CoA | peroxisome | 2.3.1.16 | YALI0E18568g | -
y000125: acyl-CoA oxidase (tetradecanoyl-CoA) | myristoyl-CoA + oxygen -> hydrogen peroxide + trans-tetradec-2-enoyl-CoA | peroxisome | 1.3.3.6 | YALI0D24750g | -
y000848: peroxisomal acyl-CoA thioesterase | H2O + myristoyl-CoA -> CoA + H+ + myristate | peroxisome | 3.1.2.2 | YALI0F14729g | 10092594
y000105: acetyl-CoA C-acyltransferase (lauroyl-CoA) | 3-oxotetradecanoyl-CoA + CoA -> acetyl-CoA + lauroyl-CoA | peroxisome | 2.3.1.16 | YALI0E18568g | -
y000121: acyl-CoA oxidase (dodecanoyl-CoA) | lauroyl-CoA + oxygen -> hydrogen peroxide + trans-dodec-2-enoyl-CoA | peroxisome | 1.3.3.6 | YALI0D24750g | -
y000845: peroxisomal acyl-CoA thioesterase | H2O + lauroyl-CoA -> CoA + H+ + laurate | peroxisome | 3.1.2.2 | YALI0F14729g | 10092594
y000106: acetyl-CoA C-acyltransferase (octanoyl-CoA) | 3-oxodecanoyl-CoA + CoA -> acetyl-CoA + octanoyl-CoA | peroxisome | 2.3.1.16 | YALI0E18568g | -
y000850: peroxisomal acyl-CoA thioesterase | H2O + octanoyl-CoA -> CoA + H+ + octanoate | peroxisome | 3.1.2.2 | YALI0F14729g | 10092594
y002238: acyl-CoA oxidase (octanoyl-CoA) | octanoyl-CoA + oxygen -> hydrogen peroxide + trans-oct-2-enoyl-CoA | peroxisome | 1.3.3.6 | YALI0D24750g or YALI0D27654g or YALI0C23859g | 12697341
y000107: acetyl-CoA C-acyltransferase (decanoyl-CoA) | 3-oxolauroyl-CoA + CoA -> acetyl-CoA + decanoyl-CoA | peroxisome | 2.3.1.16 | YALI0E18568g | -
y000120: acyl-CoA oxidase (decanoyl-CoA) | decanoyl-CoA + oxygen -> hydrogen peroxide + trans-dec-2-enoyl-CoA | peroxisome | 1.3.3.6 | YALI0D24750g | -
y000844: peroxisomal acyl-CoA thioesterase | decanoyl-CoA + H2O -> CoA + decanoate + H+ | peroxisome | 3.1.2.2 | YALI0F14729g | 10092594
y000114: acetyl-CoA synthetase nuclear | ATP + CoA + acetate -> acetyl-CoA + AMP + diphosphate | nucleus | 6.2.1.1 | YALI0F05962g | 16857587
y000122: acyl-CoA oxidase (hexacosanoyl-CoA) | hexacosanoyl-CoA + oxygen -> hydrogen peroxide + trans-hexacos-2-enoyl-CoA | peroxisome | 1.3.3.6 | YALI0D24750g | -
y000143: adenosine monophosphate deaminase | AMP + H+ + H2O -> ammonium + IMP | cytoplasm | 3.5.4.6 | YALI0E11495g | -
y000148: adenylate kinase | AMP + ATP -> 2 ADP | cytoplasm | 2.7.4.3 | YALI0B00704g | -
y000149: adenylate kinase | AMP + ATP -> 2 ADP | mitochondrion | 2.7.4.10 | YALI0F26521g | -
y000150: adenylate kinase (GTP) | AMP + GTP <-> ADP + GDP | mitochondrion | 2.7.4.10 | YALI0F26521g | -
y000165: mitochondrial alcohol dehydrogenase | acetaldehyde + H+ + NADH -> ethanol + NAD | mitochondrion | 1.1.1.1 | YALI0A15147g or YALI0A16379g or YALI0D25630g or YALI0E07766g or YALI0E17787g | 12499363
y000167: aldehyde dehydrogenase (2-methylbutanol, NAD) | 2-methylbutanal + H+ + NADH -> 2-methylbutanol + NAD | mitochondrion | 1.1.1.1 | YALI0A15147g or YALI0A16379g or YALI0D25630g or YALI0E07766g or YALI0E17787g | 12499363
y000169: aldehyde dehydrogenase (2-phenylethanol, NAD) | H+ + NADH + phenylacetaldehyde -> 2-phenylethanol + NAD | cytoplasm | 1.1.1.-, 1.1.1.1, 1.1.1.284 | YALI0A15147g or YALI0A16379g or YALI0D25630g or YALI0E07766g or YALI0E17787g or YALI0F09603g | 12702265
y000170: aldehyde dehydrogenase (2-phenylethanol, NAD) | H+ + NADH + phenylacetaldehyde -> 2-phenylethanol + NAD | mitochondrion | 1.1.1.1 | YALI0A15147g or YALI0A16379g or YALI0D25630g or YALI0E07766g or YALI0E17787g | 12499363
y000172: aldehyde dehydrogenase (3-aminopropanal, NAD) | H2O + NAD + 3-aminopropanal -> beta-alanine + 2 H+ + NADH | cytoplasm | 1.2.1.3 | YALI0C03025g or YALI0D07942g or YALI0E00264g or YALI0F04444g | 12586697
y000174: aldehyde dehydrogenase (acetylaldehyde, NAD) | acetaldehyde + H2O + NAD -> acetate + 2 H+ + NADH | mitochondrion | 1.2.1.5 | YALI0C03025g or YALI0D07942g or YALI0E00264g or YALI0F04444g | 15256563
y000176: aldehyde dehydrogenase (indole-3-acetaldehyde, NAD) | H2O + indol-3-ylacetaldehyde + NAD -> 2 H+ + indole-3-acetate + NADH | mitochondrion | 1.2.1.5 | YALI0C03025g or YALI0D07942g or YALI0E00264g or YALI0F04444g | -
y000180: aldehyde dehydrogenase (isoamyl alcohol, NAD) | 3-methylbutanal + H+ + NADH -> isoamylol + NAD | mitochondrion | 1.1.1.1 | YALI0A15147g or YALI0A16379g or YALI0D25630g or YALI0E07766g or YALI0E17787g | 12499363
y000183: aldehyde dehydrogenase (isobutyl alcohol, NAD) | H+ + isobutyraldehyde + NADH -> isobutanol + NAD | mitochondrion | 1.1.1.1 | YALI0A15147g or YALI0A16379g or YALI0D25630g or YALI0E07766g or YALI0E17787g | 12499363
y000185: aldehyde dehydrogenase (phenylacetaldehyde, NAD) | H2O + NAD + phenylacetaldehyde -> 2 H+ + NADH + phenylacetic acid | cytoplasm | 1.2.1.3 | YALI0C03025g or YALI0D07942g or YALI0E00264g or YALI0F04444g | 8801420
y000187: aldehyde dehydrogenase (tryptophol, NAD) | H+ + indol-3-ylacetaldehyde + NADH -> NAD + tryptophol | mitochondrion | 1.1.1.1 | YALI0A15147g or YALI0A16379g or YALI0D25630g or YALI0E07766g or YALI0E17787g | 12499363
y000201: Aminobutyraldehyde dehydrogenase | 4-aminobutanal + H2O + NAD -> gamma-aminobutyrate + 2 H+ + NADH | mitochondrion | 1.2.1.5 | YALI0C03025g or YALI0D07942g or YALI0E00264g or YALI0F04444g | -
y000242: C-5 sterol desaturase | episterol + H+ + NADPH + oxygen -> ergosta-5,7,24(28)-trien-3beta-ol + 2 H2O + NADP(+) | cytoplasm | 1.14.19.20 | YALI0D20878g | -
y000255: catalase | 2 hydrogen peroxide -> 2 H2O + oxygen | cytoplasm | 1.11.1.6 | YALI0E34265g or YALI0E34749g or YALI0F30987g | 3536508
y000256: catalase | 2 hydrogen peroxide -> 2 H2O + oxygen | peroxisome | 1.11.1.6 | YALI0E34265g or YALI0E34749g or YALI0F30987g | 9931255
y000281: cis-prenyltransferase step 01 | farnesyl diphosphate + isopentenyl diphosphate -> diphosphate + geranylgeranyl diphosphate | lipid particle | 2.5.1.87 | YALI0C18799g or YALI0D17556g | 12702274
y000282: cis-prenyltransferase step 02 | geranylgeranyl diphosphate + isopentenyl diphosphate -> diphosphate + pentaprenyl diphosphate | lipid particle | 2.5.1.87 | YALI0C18799g or YALI0D17556g | 12702274
y000283: cis-prenyltransferase step 03 | isopentenyl diphosphate + pentaprenyl diphosphate -> diphosphate + hexaprenyl diphosphate | lipid particle | 2.5.1.87 | YALI0C18799g or YALI0D17556g | 12702274
y000284: cis-prenyltransferase step 04 | hexaprenyl diphosphate + isopentenyl diphosphate -> diphosphate + heptaprenyl diphosphate | lipid particle | 2.5.1.87 | YALI0C18799g or YALI0D17556g | 12702274
y000285: cis-prenyltransferase step 05 | heptaprenyl diphosphate + isopentenyl diphosphate -> diphosphate + octaprenyl diphosphate | lipid particle | 2.5.1.87 | YALI0C18799g or YALI0D17556g | 12702274
y000286: cis-prenyltransferase step 06 | isopentenyl diphosphate + octaprenyl diphosphate -> diphosphate + nonaprenyl diphosphate | lipid particle | 2.5.1.87 | YALI0C18799g or YALI0D17556g | 12702274
y000287: cis-prenyltransferase step 07 | isopentenyl diphosphate + nonaprenyl diphosphate -> decaprenyl diphosphate + diphosphate | lipid particle | 2.5.1.87 | YALI0C18799g or YALI0D17556g | 12702274
y000288: cis-prenyltransferase step 08 | decaprenyl diphosphate + isopentenyl diphosphate -> diphosphate + undecaprenyl diphosphate | lipid particle | 2.5.1.87 | YALI0C18799g or YALI0D17556g | 12702274
y000289: cis-prenyltransferase step 09 | isopentenyl diphosphate + undecaprenyl diphosphate -> diphosphate + dodecaprenyl diphosphate | lipid particle | 2.5.1.87 | YALI0C18799g or YALI0D17556g | 12702274
y000290: cis-prenyltransferase step 10 | dodecaprenyl diphosphate + isopentenyl diphosphate -> diphosphate + tridecaprenyl diphosphate | lipid particle | 2.5.1.87 | YALI0C18799g or YALI0D17556g | 12702274
y000291: cis-prenyltransferase step 11 | isopentenyl diphosphate + tridecaprenyl diphosphate -> diphosphate + tetradecaprenyl diphosphate | lipid particle | 2.5.1.87 | YALI0C18799g or YALI0D17556g | 12702274
y000292: cis-prenyltransferase step 12 | isopentenyl diphosphate + tetradecaprenyl diphosphate -> diphosphate + pentadecaprenyl diphosphate | lipid particle | 2.5.1.87 | YALI0C18799g or YALI0D17556g | 12702274
y000293: cis-prenyltransferase step 13 | isopentenyl diphosphate + pentadecaprenyl diphosphate -> diphosphate + hexadecaprenyl diphosphate | lipid particle | 2.5.1.87 | YALI0C18799g or YALI0D17556g | 12702274
y000294: cis-prenyltransferase step 14 | hexadecaprenyl diphosphate + isopentenyl diphosphate <-> diphosphate + heptadecaprenyl diphosphate | lipid particle | 2.5.1.87 | YALI0C18799g or YALI0D17556g | 12702274
y000295: cis-prenyltransferase step 15 | heptadecaprenyl diphosphate + isopentenyl diphosphate <-> diphosphate + octadecaprenyl diphosphate | lipid particle | 2.5.1.87 | YALI0C18799g or YALI0D17556g | 12702274
y000296: cis-prenyltransferase step 16 | isopentenyl diphosphate + octadecaprenyl diphosphate -> diphosphate + nonadecaprenyl diphosphate | lipid particle | 2.5.1.87 | YALI0C18799g or YALI0D17556g | 12702274
y000297: cis-prenyltransferase step 17 | isopentenyl diphosphate + nonadecaprenyl diphosphate -> diphosphate + icosaprenyl diphosphate | lipid particle | 2.5.1.87 | YALI0C18799g or YALI0D17556g | 12702274
y000298: cis-prenyltransferase step 18 | icosaprenyl diphosphate + isopentenyl diphosphate -> diphosphate + henicosaprenyl diphosphate | lipid particle | 2.5.1.87 | YALI0C18799g or YALI0D17556g | 12702274
y000299: cis-prenyltransferase step 19 | henicosaprenyl diphosphate + isopentenyl diphosphate -> diphosphate + docosaprenyl diphosphate | lipid particle | 2.5.1.87 | YALI0C18799g or YALI0D17556g | 12702274
y000303: citrate to cis-aconitate(3-), cytoplasmic | citrate <-> cis-aconitate + H2O | cytoplasm | 4.2.1.3 | YALI0D09361g or YALI0E14949g | 15975908
y002305: cis-aconitate(3-) to isocitrate | cis-aconitate + H2O <-> isocitrate | cytoplasm | 4.2.1.3 | YALI0D09361g or YALI0E14949g | 15975908
y000662: isocitrate lyase | isocitrate -> glyoxylate + succinate | cytoplasm | 4.1.3.1, 4.1.3.30 | YALI0C16885g or YALI0F31999g | -
y000312: cysteine synthase | hydrogen sulfide + O-acetyl-L-serine -> acetate + H+ + L-cysteine | cytoplasm | 2.5.1.47, 2.5.1.49 | YALI0D25168g | 21623372, 7765825
y000311: cystathionine gamma-synthase | L-cysteine + O-acetyl-L-homoserine -> acetate + H+ + L-cystathionine | cytoplasm | 2.5.1.48 | YALI0D17402g | 10821189
y000308: cystathionine b-lyase | H2O + L-cystathionine -> ammonium + L-homocysteine + pyruvate | cytoplasm | 4.4.1.8 | YALI0D00605g | 10922376
y000085: 5-methyltetrahydropteroyltriglutamate-homocysteine S-methyltransferase | 5-methyltetrahydropteroyltri-L-glutamic acid + L-homocysteine -> L-methionine + tetrahydropteroyltri-L-glutamic acid | cytoplasm | 2.1.1.14 | YALI0E12683g | 3542720
y000726: methionine adenosyltransferase | ATP + H2O + L-methionine -> diphosphate + phosphate + S-adenosyl-L-methionine | cytoplasm | 2.5.1.6 | YALI0B14509g | 194884
y000544: homocysteine S-methyltransferase | L-homocysteine + S-adenosyl-L-methionine -> H+ + L-methionine + S-adenosyl-L-homocysteine | cytoplasm | 2.1.1.10 | YALI0F25641g | 11013242
y000986: S-adenosyl-methionine delta-24-sterol-c-methyltransferase | S-adenosyl-L-methionine + zymosterol -> fecosterol + H+ + S-adenosyl-L-homocysteine | cytoplasm | 2.1.1.41 | YALI0F08701g | -
y001082: uroporphyrinogen methyltransferase | 2 S-adenosyl-L-methionine + uroporphyrinogen III -> H+ + precorrin-2 + 2 S-adenosyl-L-homocysteine | cytoplasm | 2.1.1.107 | YALI0A01133g | -
y000998: sirohydrochlorin dehydrogenase | NAD + precorrin-2 -> H+ + NADH + sirohydrochlorin | cytoplasm | 1.3.1.76, 4.99.1.4 | YALI0E11385g | 11980703
y000999: sirohydrochlorin ferrochetalase | iron + sirohydrochlorin -> 3 H+ + siroheme | cytoplasm | 1.3.1.76, 4.99.1.4 | YALI0E11385g | 11980703
y000727: methionine synthase | 5-methyltetrahydrofolate + L-homocysteine -> H+ + L-methionine + THF | cytoplasm | 2.1.1.14 | YALI0E12683g | 16083849
y000443: formaldehyde dehydrogenase | formaldehyde + glutathione + NAD -> H+ + NADH + S-formylglutathione | cytoplasm | 1.1.1.-, 1.1.1.1, 1.1.1.284 | YALI0F09603g | -
y000463: glucan 1,4-alpha-glucosidase | glycogen + H2O -> D-glucose | cytoplasm | 2.4.1.25, 3.2.1.33 | YALI0A19074g | 11094287
y000534: hexokinase (D-glucose:ATP) | ATP + D-glucose -> ADP + D-glucose 6-phosphate + H+ | cytoplasm | 2.7.1.1, 2.7.1.2 | YALI0B22308g or YALI0E15488g | 6394965
y000888: phosphoglucomutase | D-glucose 6-phosphate <-> D-glucose 1-phosphate | cytoplasm | 5.4.2.2 | YALI0E02090g | 18042468, 8119301
y000473: glutamate-5-semialdehyde dehydrogenase | H+ + L-gamma-glutamyl phosphate + NADPH -> L-glutamic 5-semialdehyde + NADP(+) + phosphate | cytoplasm | 1.2.1.41 | YALI0E30481g | -
y000511: glycogen phosphorylase | glycogen + phosphate -> D-glucose 1-phosphate | cytoplasm | 2.4.1.1 | YALI0F04169g | -
y000525: GTP cyclohydrolase II | GTP + 3 H2O -> 2,5-diamino-4-hydroxy-6-(5-phosphoribosylamino)pyrimidine + diphosphate + formate + 2 H+ | cytoplasm | 3.5.4.25 | YALI0E02288g | -
y000533: hexokinase (D-fructose:ATP) | ATP + D-fructose -> ADP + D-fructose 6-phosphate + H+ | cytoplasm | 2.7.1.1 | YALI0B22308g | -
y000535: hexokinase (D-mannose:ATP) | ATP + D-mannose -> ADP + D-mannose 6-phosphate + H+ | cytoplasm | 2.7.1.1 | YALI0B22308g | -
y000902: phosphomannomutase | D-mannose 1-phosphate <-> D-mannose 6-phosphate | cytoplasm | 5.4.2.8 | YALI0D13112g | -
y000661: isocitrate dehydrogenase (NADP+), peroxisomal | isocitrate + NADP(+) -> 2-oxoglutarate + CO2 + NADPH | peroxisome | 1.1.1.42 | YALI0F04095g | 9175438
y000668: itaconate-CoA ligase (ADP-forming) | ATP + CoA + itaconate <-> ADP + itaconyl-CoA + phosphate | mitochondrion | 6.2.1.5 | YALI0D04741g and YALI0E24013g | 9874242
y000675: L-allo-threonine aldolase | L-allothreonine -> acetaldehyde + L-glycine | cytoplasm | 4.1.2.48 | YALI0A21417g | 9151955
y000687: L-hydroxyproline reductase (NADP) | 1-pyrroline-3-hydroxy-5-carboxylic acid + 2 H+ + NADPH -> L-proline + NADP(+) | cytoplasm | 1.5.1.2 | YALI0B14399g | -
y000689: L-serine deaminase | L-serine -> ammonium + pyruvate | cytoplasm | 4.3.1.17, 4.3.1.19 | YALI0E10307g | 2194168
y000693: L-threonine deaminase | L-threonine -> 2-oxobutanoate + ammonium | mitochondrion | 4.3.1.19 | YALI0D02497g | 3289762
y000016: 2-aceto-2-hydroxybutanoate synthase | 2-oxobutanoate + H+ + pyruvate -> (S)-2-acetyl-2-hydroxybutanoate + CO2 | mitochondrion | 2.2.1.6 | YALI0C00253g or (YALI0C09636g and YALI0C00253g) | 8972574
y000669: ketol-acid reductoisomerase (2-aceto-2-hydroxybutanoate) | (S)-2-acetyl-2-hydroxybutanoate + H+ + NADPH -> (2R,3R)-2,3-dihydroxy-3-methylpentanoate + NADP(+) | mitochondrion | 1.1.1.86 | YALI0D03135g | 3027658
y000353: dihydroxy-acid dehydratase (2,3-dihydroxy-3-methylpentanoate) | (2R,3R)-2,3-dihydroxy-3-methylpentanoate -> (S)-3-methyl-2-oxopentanoate + H2O | mitochondrion | 4.2.1.9 | YALI0C23408g | 14576278
y000698: lanosterol synthase | (S)-2,3-epoxysqualene -> lanosterol | cytoplasm | 5.4.99.7 | YALI0F04378g | -
y000317: cytochrome P450 lanosterol 14-alpha-demethylase (NADP) | 2 H+ + lanosterol + 3 NADPH + 3 oxygen -> 4,4-dimethyl-5alpha-cholesta-8,14,24-trien-3beta-ol + formate + 4 H2O + 3 NADP(+) | cytoplasm | 1.14.13.70, 1.6.2.4 | YALI0B05126g and YALI0D04422g | 10622712
y000231: C-14 sterol reductase | 4,4-dimethyl-5alpha-cholesta-8,14,24-trien-3beta-ol + H+ + NADPH -> 14-demethyllanosterol + NADP(+) | cytoplasm | 1.3.1.70 | YALI0B23298g | -
y000722: mannose-1-phosphate guanylyltransferase | D-mannose 1-phosphate + GTP + H+ -> diphosphate + GDP-alpha-D-mannose | cytoplasm | 2.7.7.13 | YALI0C06490g | -
y000734: methylisocitrate lyase | (2S,3R)-3-hydroxybutane-1,2,3-tricarboxylic acid -> pyruvate + succinate | mitochondrion | 4.1.3.30 | YALI0C16885g or YALI0F31999g | 16332871
y000097: acetolactate synthase | H+ + 2 pyruvate -> 2-acetyllactic acid + CO2 | mitochondrion | 2.2.1.6 | YALI0C00253g or (YALI0C09636g and YALI0C00253g) | 8972574
y000096: acetohydroxy acid isomeroreductase | 2-acetyllactic acid + H+ + NADPH -> (R)-2,3-dihydroxy-3-methylbutanoate + NADP(+) | mitochondrion | 1.1.1.86 | YALI0D03135g | 8972574
y000352: dihydroxy-acid dehydratase (2,3-dihydroxy-3-methylbutanoate) | (R)-2,3-dihydroxy-3-methylbutanoate -> 3-methyl-2-oxobutanoate + H2O | mitochondrion | 4.2.1.9 | YALI0C23408g | 14576278
y000961: pyruvate dehydrogenase | CoA + NAD + pyruvate -> acetyl-CoA + CO2 + NADH | mitochondrion | 1.2.4.1, 1.8.1.4, 2.3.1.12 | YALI0E27005g and YALI0F20702g and YALI0D20768g and YALI0B09845g and YALI0D23683g | 8433986
y000796: nucleoside diphosphate kinase | ATP + dADP -> ADP + dATP | cytoplasm | 2.7.4.6 | YALI0F09229g | -
y000797: nucleoside diphosphate kinase | ATP + dCDP -> ADP + dCTP | cytoplasm | 2.7.4.6 | YALI0F09229g | -
y000798: nucleoside diphosphate kinase | ATP + dGDP -> ADP + dGTP | cytoplasm | 2.7.4.6 | YALI0F09229g | -
y000799: nucleoside diphosphate kinase | ATP + dTDP -> ADP + dTTP | cytoplasm | 2.7.4.6 | YALI0F09229g | -
y000800: nucleoside diphosphate kinase | ATP + GDP -> ADP + GTP | cytoplasm | 2.7.4.6 | YALI0F09229g | -
y000801: nucleoside diphosphate kinase | ATP + IDP -> ADP + ITP | cytoplasm | 2.7.4.6 | YALI0F09229g | -
y000802: nucleoside diphosphate kinase | ATP + dIDP <-> ADP + dITP | cytoplasm | 2.7.4.6 | YALI0F09229g | -
y000803: nucleoside diphosphate kinase | ATP + dUDP <-> ADP + dUTP | cytoplasm | 2.7.4.6 | YALI0F09229g | -
y000811: nucleoside-diphosphate kinase (ATP:UDP) | ATP + UDP -> ADP + UTP | cytoplasm | 2.7.4.6 | YALI0F09229g | -
y000812: O-acetylhomoserine (thiol)-lyase | methanethiol + O-acetyl-L-homoserine -> acetate + H+ + L-methionine | cytoplasm | 2.5.1.47, 2.5.1.49 | YALI0D25168g | 15042590
y000813: O-acetylhomoserine (thiol)-lyase | hydrogen sulfide + O-acetyl-L-homoserine -> acetate + H+ + L-homocysteine | cytoplasm | 2.5.1.47, 2.5.1.49 | YALI0D25168g | 15042590
y000935: porphobilinogen synthase | 2 5-aminolevulinate -> H+ + 2 H2O + porphobilinogen | cytoplasm | 4.2.1.24 | YALI0F20790g | -
y000557: hydroxymethylbilane synthase | H2O + 4 porphobilinogen -> 4 ammonium + preuroporphyrinogen | cytoplasm | 2.5.1.61 | YALI0F26609g | -
y001083: uroporphyrinogen-III synthase | preuroporphyrinogen -> H2O + uroporphyrinogen III | cytoplasm | 4.2.1.75 | YALI0F09449g | -
y001081: uroporphyrinogen decarboxylase (uroporphyrinogen III) | 4 H+ + uroporphyrinogen III -> 4 CO2 + coproporphyrinogen III | cytoplasm | 4.1.1.37 | YALI0C01716g | -
y000304: coproporphyrinogen oxidase (O2 required) | coproporphyrinogen III + 2 H+ + oxygen -> 2 CO2 + 2 H2O + protoporphyrinogen | cytoplasm | 1.3.3.3 | YALI0E29975g | -
y000940: proline oxidase (NAD) | FAD + L-proline -> 1-pyrroline-5-carboxylate + FADH2 | mitochondrion | 1.5.5.2 | YALI0B09625g | -
y000942: protoporphyrinogen oxidase | 3 oxygen + 2 protoporphyrinogen -> 6 H2O + 2 protoporphyrin | mitochondrion | 1.3.3.4 | YALI0D23331g | -
y000436: ferrochelatase | iron + protoporphyrin -> ferroheme b + 2 H+ | mitochondrion | 4.99.1.1 | YALI0F19470g | -
y000531: Heme O synthase | farnesyl diphosphate + ferroheme b + H2O -> diphosphate + heme o | mitochondrion | 2.5.1.- | YALI0F23727g | 11788607
y000943: purine-nucleoside phosphorylase | nicotinamide ribose + phosphate -> alpha-D-ribose 1-phosphate + H+ + nicotinamide | cytoplasm | 2.4.2.1, 2.4.2.28, 3.2.2.3 | YALI0F03597g and YALI0B13420g and YALI0F30129g | 17482543
y000949: guanosine phosphorylase | guanosine + phosphate <-> alpha-D-ribose 1-phosphate + guanine | cytoplasm | 2.4.2.1 | YALI0F30129g | 23670538
y000951: inosine phosphorylase | inosine + phosphate <-> alpha-D-ribose 1-phosphate + hypoxanthine | cytoplasm | 2.4.2.1 | YALI0F30129g | 23670538
y000950: guanosine phosphorylase | guanosine + phosphate <-> alpha-D-ribose 1-phosphate + guanine | mitochondrion | 2.4.2.1 | YALI0F30129g | 23670538
y000957: pyrroline-5-carboxylate reductase | 1-pyrroline-5-carboxylate + 2 H+ + NADPH -> L-proline + NADP(+) | cytoplasm | 1.5.1.2 | YALI0B14399g | -
y000966: riboflavin kinase | ATP + riboflavin -> ADP + FMN + H+ | mitochondrion | 2.7.1.26 | YALI0B01826g | -
y000985: S-adenosyl-L-methionine:3-hexaprenyl-4,5-dihydroxylate O-methyltransferase | 3-hexaprenyl-4,5-dihydroxybenzoic acid + S-adenosyl-L-methionine -> 3-hexaprenyl-4-hydroxy-5-methoxybenzoic acid + H+ + S-adenosyl-L-homocysteine | mitochondrion | 1.14.13.-, 2.1.1.114, 2.1.1.201, 2.1.1.64, 2.7.-.- | YALI0F27247g and YALI0B15664g and YALI0A09042g and YALI0F27313g and YALI0C18205g and YALI0B15884g and YALI0E15224g | 15792955
y001010: squalene epoxidase (NAD) | H+ + NADH + oxygen + squalene -> (S)-2,3-epoxysqualene + H2O + NAD | endoplasmic reticulum | 1.14.14.17 | YALI0E15730g | 10622712
y001011: squalene epoxidase (NADP) | H+ + NADPH + oxygen + squalene -> (S)-2,3-epoxysqualene + H2O + NADP(+) | endoplasmic reticulum | 1.14.14.17 | YALI0E15730g | 10622712
y001030: tetrahydrofolate aminomethyltransferase | 5,10-methenyl-THF + H2O -> 5-formyltetrahydrofolic acid + H+ | mitochondrion | 1.4.4.2, 1.8.1.4, 2.1.2.10 | YALI0E00242g and YALI0F02849g and YALI0D20768g and YALI0A09856g | -
y001047: trans-pentaprenyltranstransferase | isopentenyl diphosphate + pentaprenyl diphosphate -> diphosphate + hexaprenyl diphosphate | mitochondrion | 2.5.1.- | YALI0C18755g | 2198286
y000555: hydroxybenzoate octaprenyltransferase | 4-hydroxybenzoate + hexaprenyl diphosphate -> 3-hexaprenyl-4-hydroxybenzoic acid + diphosphate | mitochondrion | 2.5.1.39 | YALI0F05610g | -
y001070: UDPglucose 4-epimerase | UDP-D-glucose <-> UDP-D-galactose | cytoplasm | 5.1.3.2, 5.1.3.3 | YALI0E26829g | -
y002154: elongase I (3-oxotetradecanoyl-CoA) | lauroyl-CoA + malonyl-CoA + H+ -> CO2 + CoA + 3-oxotetradecanoyl-CoA | endoplasmic reticulum membrane | 2.3.1.199 | YALI0B20196g | 22345606
y002161: B-ketoacyl-CoA reductase ((S)-3-hydroxytetradecanoyl-CoA) | H+ + 3-oxotetradecanoyl-CoA + NADPH -> NADP(+) + (S)-3-hydroxytetradecanoyl-CoA | endoplasmic reticulum membrane | 1.1.1.330 | YALI0A06787g | 22345606
y002168: B-hydroxyacyl-CoA dehydratase (trans-tetradec-2-enoyl-CoA) | (S)-3-hydroxytetradecanoyl-CoA <-> H2O + trans-tetradec-2-enoyl-CoA | endoplasmic reticulum membrane | 4.2.1.134 | YALI0F11935g | 22345606
y002175: trans-2-enoyl-CoA reductase (n-C14:0CoA) | H+ + NADPH + trans-tetradec-2-enoyl-CoA -> myristoyl-CoA + NADP(+) | endoplasmic reticulum membrane | 1.3.1.93 | YALI0A04983g | 22345606
y002155: elongase I (3-oxopalmitoyl-CoA) | malonyl-CoA + H+ + myristoyl-CoA -> CO2 + CoA + 3-oxopalmitoyl-CoA | endoplasmic reticulum membrane | 2.3.1.199 | YALI0B20196g | 22345606
y002162: B-ketoacyl-CoA reductase ((S)-3-hydroxypalmitoyl-CoA) | H+ + 3-oxopalmitoyl-CoA + NADPH -> NADP(+) + (S)-3-hydroxypalmitoyl-CoA | endoplasmic reticulum membrane | 1.1.1.330 | YALI0A06787g | 22345606
y002169: B-hydroxyacyl-CoA dehydratase (trans-hexadec-2-enoyl-CoA) | (S)-3-hydroxypalmitoyl-CoA <-> H2O + trans-hexadec-2-enoyl-CoA | endoplasmic reticulum membrane | 4.2.1.134 | YALI0F11935g | 22345606
y002176: trans-2-enoyl-CoA reductase (n-C16:0CoA) | H+ + NADPH + trans-hexadec-2-enoyl-CoA -> palmitoyl-CoA + NADP(+) | endoplasmic reticulum membrane | 1.3.1.93 | YALI0A04983g | 22345606
y002156: elongase II (3-oxooctadecanoyl-CoA) | malonyl-CoA + H+ + palmitoyl-CoA -> CO2 + CoA + 3-oxooctadecanoyl-CoA | endoplasmic reticulum membrane | 2.3.1.199 | YALI0B20196g | 22345606
y002163: B-ketoacyl-CoA reductase (3-hydroxyoctadecanoyl-CoA) | H+ + 3-oxooctadecanoyl-CoA + NADPH -> NADP(+) + 3-hydroxyoctadecanoyl-CoA | endoplasmic reticulum membrane | 1.1.1.330 | YALI0A06787g | 22345606
y002170: B-hydroxyacyl-CoA dehydratase (trans-octadec-2-enoyl-CoA) | 3-hydroxyoctadecanoyl-CoA <-> H2O + trans-octadec-2-enoyl-CoA | endoplasmic reticulum membrane | 4.2.1.134 | YALI0F11935g | 22345606
y002177: trans-2-enoyl-CoA reductase (n-C18:0CoA) | H+ + NADPH + trans-octadec-2-enoyl-CoA -> stearoyl-CoA + NADP(+) | endoplasmic reticulum membrane | 1.3.1.93 | YALI0A04983g | 22345606
y002157: elongase II or III (3-oxoicosanoyl-CoA) | malonyl-CoA + H+ + stearoyl-CoA -> CO2 + CoA + 3-oxoicosanoyl-CoA | endoplasmic reticulum membrane | 2.3.1.199 | YALI0B20196g | 22345606
y002164: B-ketoacyl-CoA reductase (3-hydroxyicosanoyl-CoA) | H+ + 3-oxoicosanoyl-CoA + NADPH -> NADP(+) + 3-hydroxyicosanoyl-CoA | endoplasmic reticulum membrane | 1.1.1.330 | YALI0A06787g | 22345606
y002171: B-hydroxyacyl-CoA dehydratase (trans-icos-2-enoyl-CoA) | 3-hydroxyicosanoyl-CoA <-> H2O + trans-icos-2-enoyl-CoA | endoplasmic reticulum membrane | 4.2.1.134 | YALI0F11935g | 22345606
y002178: trans-2-enoyl-CoA reductase (n-C20:0CoA) | H+ + NADPH + trans-icos-2-enoyl-CoA -> icosanoyl-CoA + NADP(+) | endoplasmic reticulum membrane | 1.3.1.93 | YALI0A04983g | 22345606
y002158: elongase II or III (3-oxodocosanoyl-CoA) | malonyl-CoA + H+ + icosanoyl-CoA -> CO2 + CoA + 3-oxodocosanoyl-CoA | endoplasmic reticulum membrane | 2.3.1.199 | YALI0B20196g | 22345606
y002165: B-ketoacyl-CoA reductase (3-hydroxydocosanoyl-CoA) | H+ + 3-oxodocosanoyl-CoA + NADPH -> NADP(+) + 3-hydroxydocosanoyl-CoA | endoplasmic reticulum membrane | 1.1.1.330 | YALI0A06787g | 22345606
y002172: B-hydroxyacyl-CoA dehydratase (trans-docos-2-enoyl-CoA) | 3-hydroxydocosanoyl-CoA <-> H2O + trans-docos-2-enoyl-CoA | endoplasmic reticulum membrane | 4.2.1.134 | YALI0F11935g | 22345606
y002179: trans-2-enoyl-CoA reductase (n-C22:0CoA) | H+ + NADPH + trans-docos-2-enoyl-CoA -> docosanoyl-CoA + NADP(+) | endoplasmic reticulum membrane | 1.3.1.93 | YALI0A04983g | 22345606
y002159: elongase II or III (3-oxotetracosanoyl-CoA) | malonyl-CoA + H+ + docosanoyl-CoA -> CO2 + CoA + 3-oxotetracosanoyl-CoA | endoplasmic reticulum membrane | 2.3.1.199 | YALI0B20196g | 22345606
y002166: B-ketoacyl-CoA reductase (3-hydroxytetracosanoyl-CoA) | H+ + 3-oxotetracosanoyl-CoA + NADPH -> NADP(+) + 3-hydroxytetracosanoyl-CoA | endoplasmic reticulum membrane | 1.1.1.330 | YALI0A06787g | 22345606
y002173: B-hydroxyacyl-CoA dehydratase (trans-tetracos-2-enoyl-CoA) | 3-hydroxytetracosanoyl-CoA <-> H2O + trans-tetracos-2-enoyl-CoA | endoplasmic reticulum membrane | 4.2.1.134 | YALI0F11935g | 22345606
y002180: trans-2-enoyl-CoA reductase (n-C24:0CoA) | H+ + NADPH + trans-tetracos-2-enoyl-CoA -> tetracosanoyl-CoA + NADP(+) | endoplasmic reticulum membrane | 1.3.1.93 | YALI0A04983g | 22345606
y002160: elongase III (3-oxohexacosanoyl-CoA) | malonyl-CoA + H+ + tetracosanoyl-CoA -> CO2 + CoA + 3-oxohexacosanoyl-CoA | endoplasmic reticulum membrane | 2.3.1.199 | YALI0B20196g | 22345606
y002167: B-ketoacyl-CoA reductase ((S)-3-hydroxyhexacosanoyl-CoA) | H+ + 3-oxohexacosanoyl-CoA + NADPH -> NADP(+) + (S)-3-hydroxyhexacosanoyl-CoA | endoplasmic reticulum membrane | 1.1.1.330 | YALI0A06787g | 22345606
y002174: B-hydroxyacyl-CoA dehydratase (trans-hexacos-2-enoyl-CoA) | (S)-3-hydroxyhexacosanoyl-CoA <-> H2O + trans-hexacos-2-enoyl-CoA | endoplasmic reticulum membrane | 4.2.1.134 | YALI0F11935g | 22345606
y002181: trans-2-enoyl-CoA reductase (n-C26:0CoA) | H+ + NADPH + trans-hexacos-2-enoyl-CoA -> NADP(+) + hexacosanoyl-CoA | endoplasmic reticulum membrane | 1.3.1.93 | YALI0A04983g | 22345606
y002234: peroxisomal acyl-CoA thioesterase (16:1) | H2O + palmitoleoyl-CoA -> CoA + H+ + palmitoleate | peroxisome | 3.1.2.2 | YALI0F14729g | 16490786
y002235: peroxisomal acyl-CoA thioesterase (18:1) | H2O + oleoyl-CoA -> CoA + H+ + oleate | peroxisome | 3.1.2.2 | YALI0F14729g | 16490786
y002242: acyl-CoA oxidase (palmitoleoyl-CoA) | oxygen + palmitoleoyl-CoA -> hydrogen peroxide + trans-2,cis-9-hexadecadienoyl-CoA | peroxisome | 1.3.3.6 | YALI0E32835g or YALI0E06567g or YALI0D24750g or YALI0C23859g or YALI0E27654g or YALI0F10857g | 12697341
y002245: acyl-CoA oxidase (oleoyl-CoA) | oleoyl-CoA + oxygen -> hydrogen peroxide + trans-2,cis-9-octadecadienoyl-CoA | peroxisome | 1.3.3.6 | YALI0E32835g or YALI0E06567g or YALI0D24750g or YALI0C23859g or YALI0E27654g or YALI0F10857g | 12697341
y002283: acetyl-CoA C-acyltransferase (acetyl-CoA) | CoA + acetoacetyl-CoA -> 2 acetyl-CoA | peroxisome | 2.3.1.16 | YALI0E18568g | 12697341
y002284: acetyl-CoA C-acyltransferase (butanoyl-CoA) | CoA + 3-oxohexanoyl-CoA -> acetyl-CoA + butanoyl-CoA | peroxisome | 2.3.1.16 | YALI0E18568g | 12697341
y002232: peroxisomal acyl-CoA thioesterase (4:0) | H2O + butanoyl-CoA -> CoA + H+ + butyrate | peroxisome | 3.1.2.2 | YALI0F14729g | 16490786
y002236: acyl-CoA oxidase (butanoyl-CoA) | oxygen + butanoyl-CoA -> hydrogen peroxide + trans-but-2-enoyl-CoA | peroxisome | 1.3.3.6 | YALI0D24750g or YALI0D27654g or YALI0C23859g | 12697341
y002285: acetyl-CoA C-acyltransferase (hexanoyl-CoA) | CoA + 3-oxooctanoyl-CoA -> acetyl-CoA + hexanoyl-CoA | peroxisome | 2.3.1.16 | YALI0E18568g | 12697341
y002233: peroxisomal acyl-CoA thioesterase (6:0) | H2O + hexanoyl-CoA -> CoA + H+ + hexanoate | peroxisome | 3.1.2.2 | YALI0F14729g | 16490786
y002237: acyl-CoA oxidase (hexanoyl-CoA) | oxygen + hexanoyl-CoA -> hydrogen peroxide + trans-hex-2-enoyl-CoA | peroxisome | 1.3.3.6 | YALI0D24750g or YALI0D27654g or YALI0C23859g | 12697341
y002286: acetyl-CoA C-acyltransferase (stearoyl-CoA) | CoA + 3-oxoicosanoyl-CoA -> acetyl-CoA + stearoyl-CoA | peroxisome | 2.3.1.16 | YALI0E18568g | 12697341
y000124: acyl-CoA oxidase (octadecanoyl-CoA) | oxygen + stearoyl-CoA -> hydrogen peroxide + trans-octadec-2-enoyl-CoA | peroxisome | 1.3.3.6 | YALI0D24750g | -
y000849: peroxisomal acyl-CoA thioesterase | H2O + stearoyl-CoA -> CoA + H+ + stearate | peroxisome | 3.1.2.2 | YALI0F14729g | 10092594
y002287: acetyl-CoA C-acyltransferase (icosanoyl-CoA) | CoA + 3-oxodocosanoyl-CoA -> acetyl-CoA + icosanoyl-CoA | peroxisome | 2.3.1.16 | YALI0E18568g | 12697341
y002239: acyl-CoA oxidase (icosanoyl-CoA) | oxygen + icosanoyl-CoA -> hydrogen peroxide + trans-icos-2-enoyl-CoA | peroxisome | 1.3.3.6 | YALI0E32835g or YALI0E06567g or YALI0D24750g or YALI0C23859g or YALI0E27654g or YALI0F10857g | 12697341
y002288: acetyl-CoA C-acyltransferase (docosanoyl-CoA) | CoA + 3-oxotetracosanoyl-CoA -> acetyl-CoA + docosanoyl-CoA | peroxisome | 2.3.1.16 | YALI0E18568g | 12697341
y002240: acyl-CoA oxidase (docosanoyl-CoA) | oxygen + docosanoyl-CoA -> hydrogen peroxide + trans-docos-2-enoyl-CoA | peroxisome | 1.3.3.6 | YALI0E32835g or YALI0E06567g or YALI0D24750g or YALI0C23859g or YALI0E27654g or YALI0F10857g | 12697341
y002289: acetyl-CoA C-acyltransferase (cis-tetradec-7-enoyl-CoA) | CoA + 3-oxo-cis-hexadec-9-enoyl-CoA -> acetyl-CoA + cis-tetradec-7-enoyl-CoA | peroxisome | 2.3.1.16 | YALI0E18568g | 12697341
y002243: acyl-CoA oxidase (cis-tetradec-7-enoyl-CoA) | oxygen + cis-tetradec-7-enoyl-CoA -> hydrogen peroxide + trans-2,cis-7-tetradecadienoyl-CoA | peroxisome | 1.3.3.6 | YALI0E32835g or YALI0E06567g or YALI0D24750g or YALI0C23859g or YALI0E27654g or YALI0F10857g | 12697341
y002290: acetyl-CoA C-acyltransferase (cis-dodec-5-enoyl-CoA) | CoA + 3-oxo-cis-tetradec-7-enoyl-CoA -> acetyl-CoA + cis-dodec-5-enoyl-CoA | peroxisome | 2.3.1.16 | YALI0E18568g | 12697341
y002244: acyl-CoA oxidase (cis-dodec-5-enoyl-CoA) | oxygen + cis-dodec-5-enoyl-CoA -> hydrogen peroxide + trans-2,cis-5-dodecadienoyl-CoA | peroxisome | 1.3.3.6 | YALI0E32835g or YALI0E06567g or YALI0D24750g or YALI0C23859g or YALI0E27654g or YALI0F10857g | 12697341
y002291: acetyl-CoA C-acyltransferase (cis-dec-3-enoyl-CoA) | CoA + 3-oxo-cis-dodec-5-enoyl-CoA -> acetyl-CoA + cis-dec-3-enoyl-CoA | peroxisome | 2.3.1.16 | YALI0E18568g | 12697341
y002292: acetyl-CoA C-acyltransferase (cis-hexadec-7-enoyl-CoA) | CoA + 3-oxo-cis-octadec-9-enoyl-CoA -> acetyl-CoA + cis-hexadec-7-enoyl-CoA | peroxisome | 2.3.1.16 | YALI0E18568g | 12697341
y002246: acyl-CoA oxidase (cis-hexadec-7-enoyl-CoA) | oxygen + cis-hexadec-7-enoyl-CoA -> hydrogen peroxide + trans-2,cis-7-hexadecadienoyl-CoA | peroxisome | 1.3.3.6 | YALI0E32835g or YALI0E06567g or YALI0D24750g or YALI0C23859g or YALI0E27654g or YALI0F10857g | 12697341
y002293: acetyl-CoA C-acyltransferase (cis-tetradec-5-enoyl-CoA) | CoA + 3-oxo-cis-hexadec-7-enoyl-CoA -> acetyl-CoA + cis-tetradec-5-enoyl-CoA | peroxisome | 2.3.1.16 | YALI0E18568g | 12697341
y002247: acyl-CoA oxidase (cis-tetradec-5-enoyl-CoA) | oxygen + cis-tetradec-5-enoyl-CoA -> hydrogen peroxide + trans-2,cis-5-tetradecadienoyl-CoA | peroxisome | 1.3.3.6 | YALI0E32835g or YALI0E06567g or YALI0D24750g or YALI0C23859g or YALI0E27654g or YALI0F10857g | 12697341
y002294: acetyl-CoA C-acyltransferase (cis-dodec-3-enoyl-CoA) | CoA + 3-oxo-cis-tetradec-5-enoyl-CoA -> acetyl-CoA + cis-dodec-3-enoyl-CoA | peroxisome | 2.3.1.16 | YALI0E18568g | 12697341
y004042: raffinose invertase | raffinose -> D-fructose + melibiose | extracellular | 5.3.1.16 | YALI0F05192g | 4967422
y102512: DAG kinase | CTP + diglyceride -> H+ + CDP + phosphatidate | endoplasmic reticulum membrane | 2.7.1.174 | YALI0F19052g | 22345606
y103224: DGPP phosphatase | H2O + 1,2-diacylglycerol 3-diphosphate -> phosphate + H+ + phosphatidate | vacuolar membrane | 3.1.3.4, 3.1.3.81 | YALI0B14531g | 22345606
y103244: lysoPA phosphatase, vacuolar membrane | H2O + 1-acyl-sn-glycerol 3-phosphate -> phosphate + 1-monoglyceride | vacuolar membrane | 3.1.3.4, 3.1.3.81 | YALI0B14531g | 22345606
y103316: PC phospholipase A2, lipid particle | H2O + phosphatidylcholine -> H+ + fatty acid + 1-acylglycerophosphocholine | lipid particle | 3.1.1.3 | YALI0F10010g | 22345606
y103324: PE phospholipase A2, lipid particle | H2O + phosphatidylethanolamine -> H+ + fatty acid + 1-acylglycerophosphoethanolamine | lipid particle | 3.1.1.3 | YALI0F10010g | 22345606
y000211: asparagine synthase (glutamine-hydrolysing) | ATP + H2O + L-aspartate + L-glutamine -> AMP + diphosphate + H+ + L-asparagine + L-glutamate | cytoplasm | 6.3.5.4 | YALI0A13387g | 9881155
y000679: L-asparaginase | H2O + L-asparagine <-> ammonium + L-aspartate | cytoplasm | 3.5.1.1 | - | 8026756
y000215: aspartate kinase | ATP + L-aspartate -> 4-phospho-L-aspartate + ADP | cytoplasm | 2.7.2.4 | YALI0D11704g | 9315655
y000219: aspartate-semialdehyde dehydrogenase | 4-phospho-L-aspartate + H+ + NADPH -> L-aspartate 4-semialdehyde + NADP(+) + phosphate | cytoplasm | 1.2.1.11 | YALI0D13596g | 2570346
y000546: homoserine dehydrogenase (NADH) | H+ + L-aspartate 4-semialdehyde + NADH -> L-homoserine + NAD | cytoplasm | 1.1.1.3 | YALI0D01089g | 8500624, 11341914
y000548: homoserine kinase | ATP + L-homoserine -> ADP + H+ + O-phospho-L-homoserine | cytoplasm | 2.7.1.39 | YALI0F13453g | 8973190
y001041: threonine synthase | H2O + O-phospho-L-homoserine -> L-threonine + phosphate | cytoplasm | 4.2.3.1 | YALI0F23221g | 8082795
y000692: L-threonine deaminase | L-threonine -> 2-oxobutanoate + ammonium | cytoplasm | 4.3.1.17, 4.3.1.19 | YALI0E10307g | 1628804
y001040: threonine aldolase | L-threonine -> acetaldehyde + L-glycine | cytoplasm | 4.1.2.48 | YALI0A21417g | 9151955
y000547: homoserine dehydrogenase (NADP) | H+ + L-aspartate 4-semialdehyde + NADPH -> L-homoserine + NADP(+) | cytoplasm | 1.1.1.3 | YALI0D01089g | 8500624
y000490: glycerol-3-phosphate dehydrogenase (fad) | FAD + glycerol 3-phosphate -> dihydroxyacetone phosphate + FADH2 | mitochondrion | 1.1.5.3 | YALI0B13970g | -
y000492: glycerol-3-phosphate dehydrogenase (NAD) | dihydroxyacetone phosphate + H+ + NADH -> glycerol 3-phosphate + NAD | mitochondrion | 1.1.1.8 | YALI0B02948g | -